alpha-Linolenic acid metabolism - Acinetobacter baumannii BJAB0715
KEGG pathway abab00592
Organism: Acinetobacter baumannii BJAB0715 (Prokaryotes > Bacteria > other Gammaproteobacteria > Acinetobacter)
Genes are placed on KEGG's reference pathway by orthology. The organism may not use every step.
Class: Metabolism > Lipid metabolism

## Reactions
3-Oxo-OPC8-CoA => OPC6-CoA. OPC6-CoA + Acetyl-CoA <=> CoA + 3-Oxo-OPC8-CoA (R07891, EC 2.3.1.16). Catalysed by acetyl-CoA acyltransferase: BJAB0715_00347.
3-Oxo-OPC6-CoA => OPC4-CoA. OPC4-CoA + Acetyl-CoA <=> CoA + 3-Oxo-OPC6-CoA (R07895, EC 2.3.1.16). Catalysed by acetyl-CoA acyltransferase: BJAB0715_00347.
3-Oxo-OPC4-CoA => (+)-7-Isojasmonic acid CoA. (+)-7-Isojasmonic acid CoA + Acetyl-CoA <=> CoA + 3-Oxo-OPC4-CoA (R07899, EC 2.3.1.16). Catalysed by acetyl-CoA acyltransferase: BJAB0715_00347.
Phosphatidylcholine => (9Z,12Z,15Z)-Octadecatrienoic acid. Phosphatidylcholine + H2O <=> 1-Acyl-sn-glycero-3-phosphocholine + (9Z,12Z,15Z)-Octadecatrienoic acid (R07859, EC 3.1.1.4). Catalysed by phospholipase A1/A2: BJAB0715_02179.
Phosphatidylcholine => (9Z,12Z,15Z)-Octadecatrienoic acid. Phosphatidylcholine + H2O <=> 2-Acyl-sn-glycero-3-phosphocholine + (9Z,12Z,15Z)-Octadecatrienoic acid (R07860, EC 3.1.1.32). Catalysed by phospholipase A1/A2: BJAB0715_02179.
